# Cardiolipin Biosynthesis CL(22:5(7Z,10Z,13Z,16Z,19Z)/18:2(9Z,12Z)/18:1(9Z)/18:1(9Z)) (SMP0243464)

Organism: Homo sapiens
Category: Metabolite Pathway / Metabolic

## Reactions among these elements
1. Dihydroxyacetone phosphate + NADH => Glycerol 3-phosphate + NAD; catalysed by Glycerol-3-phosphate dehydrogenase [NAD(+)], cytoplasmic (GPD1)
2. Clupanodonoyl-CoA + Glycerol 3-phosphate => Coenzyme A + LysoPA(22:5(7Z,10Z,13Z,16Z,19Z)/0:0); catalysed by Glycerol-3-phosphate acyltransferase (GPAM)
3. LysoPA(22:5(7Z,10Z,13Z,16Z,19Z)/0:0) + Linoleoyl-CoA => PA(22:5(7Z,10Z,13Z,16Z,19Z)/18:2(9Z,12Z)) + Coenzyme A; catalysed by 1-Acyl-sn-glycerol-3-phosphate acyltransferase epsilon (AGPAT5)
4. Cytidine triphosphate + PA(22:5(7Z,10Z,13Z,16Z,19Z)/18:2(9Z,12Z)) => Pyrophosphate + CDP-DG(22:5(7Z,10Z,13Z,16Z,19Z)/18:2(9Z,12Z)); catalysed by Phosphatidate cytidylyltransferase 2 (CDS2)
5. CDP-DG(22:5(7Z,10Z,13Z,16Z,19Z)/18:2(9Z,12Z)) + Glycerol 3-phosphate => PGP(22:5(7Z,10Z,13Z,16Z,19Z)/18:2(9Z,12Z)) + Cytidine monophosphate; catalysed by CDP-diacylglycerol--glycerol-3-phosphate 3-phosphatidyltransferase, mitochondrial (PGS1)

## Proteins
Glycerol-3-phosphate dehydrogenase [NAD(+)], cytoplasmic (GPD1, P21695); 1-Acyl-sn-glycerol-3-phosphate acyltransferase epsilon (AGPAT5, Q9NUQ2); Phosphatidate cytidylyltransferase 2 (CDS2, O95674); CDP-diacylglycerol--glycerol-3-phosphate 3-phosphatidyltransferase, mitochondrial (PGS1, Q32NB8); Phosphatidylglycerophosphatase and protein-tyrosine phosphatase 1 (PTPMT1, Q8WUK0); Cardiolipin synthase (CRLS1, Q9UJA2); Glycerol-3-phosphate acyltransferase

## Genes in the diagram
GPAM

## Metabolites
CDP-DG(18:1(9Z)/18:1(9Z)); CDP-DG(22:5(7Z,10Z,13Z,16Z,19Z)/18:2(9Z,12Z)); Clupanodonoyl-CoA; Coenzyme A; Cytidine monophosphate; Cytidine triphosphate; Dihydroxyacetone phosphate; Glycerol 3-phosphate; Hydrogen Ion; Linoleoyl-CoA; LysoPA(22:5(7Z,10Z,13Z,16Z,19Z)/0:0); NAD; NADH; PA(22:5(7Z,10Z,13Z,16Z,19Z)/18:2(9Z,12Z)); PG(16:0/16:0); PGP(22:5(7Z,10Z,13Z,16Z,19Z)/18:2(9Z,12Z)); Phosphate; Pyrophosphate; Water

## Description
Cardiolipin (CL) is an important component of the inner mitochondrial membrane where it constitutes about 20% of the total lipid composition. It is essential for the optimal function of numerous enzymes that are involved in mitochondrial energy metabolism (Wikipedia). Cardiolipin biosynthesis occurs mainly in the mitochondria, but there also exists an alternative synthesis route for CDP-diacylglycerol that takes place in the endoplasmic reticulum. This second route may supplement this pathway. All membrane-localized enzymes are coloured dark green in the image. First, dihydroxyacetone phosphate (or glycerone phosphate) from glycolysis is used by the cytosolic enzyme glycerol-3-phosphate dehydrogenase [NAD(+)] to synthesize sn-glycerol 3-phosphate. Second, the mitochondrial outer membrane enzyme glycerol-3-phosphate acyltransferase esterifies an acyl-group to the sn-1 position of sn-glycerol 3-phosphate to form 1-acyl-sn-glycerol 3-phosphate (lysophosphatidic acid or LPA). Third, the enzyme 1-acyl-sn-glycerol-3-phosphate acyltransferase converts LPA into phosphatidic acid (PA or 1,2-diacyl-sn-glycerol 3-phosphate) by esterifying an acyl-group to the sn-2 position of the glycerol backbone. PA is then transferred to the inner mitochondrial membrane to continue cardiolipin synthesis. Fourth, magnesium-dependent phosphatidate cytidylyltransferase catalyzes the conversion of PA into CDP-diacylglycerol. Fifth, CDP-diacylglycerol--glycerol-3-phosphate 3-phosphatidyltransferase synthesizes phosphatidylglycerophosphate (PGP). Sixth, phosphatidylglycerophosphatase and protein-tyrosine phosphatase dephosphorylates PGP to form phosphatidylglycerol (PG). Last, cardiolipin synthase catalyzes the synthesis of cardiolipin by transferring a phosphatidyl group from a second CDP-diacylglycerol to PG. It requires a divalent metal cation cofactor.

## References
PMID 16678169, PMID 21173190, PMID 22409430, PMID 18238778, PMID 24549054, PMID 7772607, PMID 14702039, PMID 17974005